One subsystem of 44275.5 (emmamglass/PATHGENN), a genome-scale metabolic model of Leptospira interrogans serovar Copenhageni: 6 reactions and 6 genes.
The model file names no subsystems; reactions are grouped by the subsystem or pathway that their identifiers have in BiGG, VMH, KEGG or MetaCyc, so a group may be only a fragment of its pathway.
Gene identifiers with a prefix, such as lil:LA_2140, appear to be sequence matches in KEGG and can belong to other species.

1. 6-Carboxyhexanoyl-Coa:L-Alanine C-Carboxyhexanoyltransferase (Decarboxylating), EC 2.3.1.47
   Pimeloyl-CoA + L-Alanine + H+ <-> 8-Amino-7-oxononanoate + CoA + CO2  (cytosol)
   Genes: lil:LA_2140

2. 7,8-diaminonanoate transaminase, EC 2.6.1.62
   S-Adenosyl-L-methionine + 8-Amino-7-oxononanoate <-> 7-8-Diaminononanoate + S-Adenosyl-4-methylthio-2-oxobutanoate  (cytosol)
   Genes: lic:LIC_11778

3. 7,8-Diaminononanoate:carbon-dioxide cyclo-ligase, EC 6.3.3.3
   ATP + CO2 + 7-8-Diaminononanoate -> Dethiobiotin + ADP + Phosphate + 3 H+  (cytosol)
   Genes: lil:LA_2141

4. Pimelyl-[Acyl-Carrier Protein] Methyl Ester Hydrolase, EC 3.1.1.85
   O-[S-(6-methoxycarbonylhexanoyl)pantetheine-4'-phosphoryl]-L-serine(1-) residue + H2O <-> 7-Hydroxy-7-oxoheptanoyl-[acyl-carrier protein] + Methanol  (cytosol)
   Genes: baj:BCTU_367 or nst:Nstercoris_00483

5. Biotin:CoA ligase (AMP-forming), EC 6.2.1.11, 6.3.4.10, 6.3.4.11
   BIOT + ATP -> Biotinyl-5-AMP + PPi  (cytosol)
   Genes: lil:LA_0832

6. Biotinyl-5'-AMP:apo-[carboxylase] ligase (AMP-forming), EC 6.3.4.10, 6.3.4.11, 6.3.4.15
   Apo-[carboxylase] + Biotinyl-5-AMP <-> AMP + 2 H+ + Holo-[carboxylase]  (cytosol)
   Genes: lil:LA_0832

Genes: lil:LA_2140, lic:LIC_11778, baj:BCTU_367, nst:Nstercoris_00483, lil:LA_0832, lil:LA_2141

Subsystem: Biotin metabolism